# Cardiolipin Biosynthesis CL(18:1(11Z)/20:0/20:0/20:3(8Z,11Z,14Z)) (SMP0085198, PW086216)

Organism: Caenorhabditis elegans
Category: Metabolic

## Summary
Cardiolipin (CL) is an important component of the inner mitochondrial membrane where it constitutes about 20% of the total lipid composition. It is essential for the optimal function of numerous enzymes that are involved in mitochondrial energy metabolism (Wikipedia). Cardiolipin biosynthesis occurs mainly in the mitochondria, but there also exists an alternative synthesis route for CDP-diacylglycerol that takes place in the endoplasmic reticulum. This second route may supplement this pathway. All membrane-localized enzymes are coloured dark green in the image. First, dihydroxyacetone phosphate (or glycerone phosphate) from glycolysis is used by the cytosolic enzyme glycerol-3-phosphate dehydrogenase [NAD(+)] to synthesize sn-glycerol 3-phosphate. Second, the mitochondrial outer membrane enzyme glycerol-3-phosphate acyltransferase esterifies an acyl-group to the sn-1 position of sn-glycerol 3-phosphate to form 1-acyl-sn-glycerol 3-phosphate (lysophosphatidic acid or LPA). Third, the enzyme 1-acyl-sn-glycerol-3-phosphate acyltransferase converts LPA into phosphatidic acid (PA or 1,2-diacyl-sn-glycerol 3-phosphate) by esterifying an acyl-group to the sn-2 position of the glycerol backbone. PA is then transferred to the inner mitochondrial membrane to continue cardiolipin synthesis. Fourth, magnesium-dependent phosphatidate cytidylyltransferase catalyzes the conversion of PA into CDP-diacylglycerol. Fifth, CDP-diacylglycerol--glycerol-3-phosphate 3-phosphatidyltransferase synthesizes phosphatidylglycerophosphate (PGP). Sixth, phosphatidylglycerophosphatase and protein-tyrosine phosphatase dephosphorylates PGP to form phosphatidylglycerol (PG). Last, cardiolipin synthase catalyzes the synthesis of cardiolipin by transferring a phosphatidyl group from a second CDP-diacylglycerol to PG.

## Steps
1. NADH + Dihydroxyacetone phosphate + Hydrogen Ion => NAD + Glycerol 3-phosphate; enzyme: Glycerol-3-phosphate dehydrogenase [NAD(+)], cytoplasmic (gpdh-2)
2. Glycerol 3-phosphate + cis-Vaccenoyl-CoA => Coenzyme A + LPA(18:1(11Z)/0:0); enzyme: Probable glycerol-3-phosphate acyltransferase, mitochondrial (acl-6)
3. Eicosanoyl-CoA + LPA(18:1(11Z)/0:0) => Coenzyme A + PA(18:1(11Z)/20:0); enzyme: Putative 1-acyl-sn-glycerol-3-phosphate acyltransferase acl-1 (acl-1)
4. Transport: PA(18:1(11Z)/20:0) [Mitochondrial Outer Membrane] => PA(18:1(11Z)/20:0) [Mitochondrial Inner Membrane]
5. Cytidine triphosphate + PA(18:1(11Z)/20:0) => Pyrophosphate + CDP-DG(18:1(11Z)/20:0); enzyme: Phosphatidate cytidylyltransferase (cdgs-1); EC 2.7.7.41
6. CDP-DG(18:1(11Z)/20:0) + Glycerol 3-phosphate => Cytidine monophosphate + PGP(18:1(11Z)/20:0); enzyme: CDP-diacylglycerol--glycerol-3-phosphate 3-phosphatidyltransferase (pgs-1); EC 2.7.8.5
7. Water + PGP(18:1(11Z)/20:0) => PG(18:1(11Z)/20:0) + Phosphate; enzyme: Uncharacterized protein (F13D11.3)
8. PG(18:1(11Z)/20:0) + CDP-DG(20:0/20:3(8Z,11Z,14Z)) => Cytidine monophosphate + CL(18:1(11Z)/20:0/20:0/20:3(8Z,11Z,14Z)); enzyme: Probable cardiolipin synthase (CMP-forming) (crls-1)

## Linked pathways
Glycolysis via Dihydroxyacetone phosphate

## Proteins
Probable glycerol-3-phosphate dehydrogenase 2 (gpdh-2, P34517); Probable cardiolipin synthase (CMP-forming) (crls-1, O01916); Uncharacterized protein (F13D11.3, Q19388); CDP-diacylglycerol--glycerol-3-phosphate 3-phosphatidyltransferase (pgs-1, Q9BL79); Phosphatidate cytidylyltransferase (cdgs-1, P53439); Putative 1-acyl-sn-glycerol-3-phosphate acyltransferase acl-1 (acl-1, Q93841); Probable glycerol-3-phosphate acyltransferase, mitochondrial (acl-6, Q22949)

## Metabolites
CDP-DG(18:1(11Z)/20:0); CDP-DG(20:0/20:3(8Z,11Z,14Z)); CL(18:1(11Z)/20:0/20:0/20:3(8Z,11Z,14Z)); Coenzyme A; Cytidine monophosphate; Cytidine triphosphate; Dihydroxyacetone phosphate; Eicosanoyl-CoA; Glycerol 3-phosphate; Hydrogen Ion; LPA(18:1(11Z)/0:0); NAD; NADH; PA(18:1(11Z)/20:0); PG(18:1(11Z)/20:0); PGP(18:1(11Z)/20:0); Phosphate; Pyrophosphate; Water; cis-Vaccenoyl-CoA